One subsystem of P3_C11 (Mvgnu/glyclact), a genome-scale metabolic model of an organism or community that the file does not name: 144 reactions and 72 genes.
The model file names no subsystems; reactions are grouped by the subsystem or pathway that their identifiers have in BiGG, VMH, KEGG or MetaCyc, so a group may be only a fragment of its pathway.

1. 2 Phosphoglycolate transport inout via proton symport
   2-Phosphoglycolate [extracellular space] + H+ [extracellular space] ⇌ 2-Phosphoglycolate [cytosol] + H+ [cytosol]

2. 5 Methylthio D ribose transport inout via proton symport
   5-Methylthio-D-ribose [extracellular space] + H+ [extracellular space] → 5-Methylthio-D-ribose [cytosol] + H+ [cytosol]

3. N-Acetyl-D-glucosamine transport via PEP:Pyr PTS
   N-Acetyl-D-glucosamine [extracellular space] + Phosphoenolpyruvate [cytosol] → N-Acetyl-D-glucosamine 6-phosphate [cytosol] + Pyruvate [cytosol]
   Genes: FEBAMMCA_01292 and FEBAMMCA_01293

4. Galactose transport via PTS
   D-Galactose [extracellular space] + Phosphoenolpyruvate [cytosol] ⇌ D-Galactose 6-phosphate [cytosol] + Pyruvate [cytosol]
   Genes: FEBAMMCA_01292 and FEBAMMCA_01293

5. N acetyl D mannosamine proton symport
   N-Acetyl-D-mannosamine [extracellular space] + H+ [extracellular space] → N-Acetyl-D-mannosamine [cytosol] + H+ [cytosol]

6. Adenosine transport in via proton symport
   Adenosine [extracellular space] + H+ [extracellular space] → Adenosine [cytosol] + H+ [cytosol]
   Genes: FEBAMMCA_00067

7. Dipeptide transport via ABC system ala-gln
   Ala-Gln [extracellular space] + ATP [cytosol] + H2O [cytosol] → ADP [cytosol] + Ala-Gln [cytosol] + H+ [cytosol] + Phosphate [cytosol]
   Genes: FEBAMMCA_01136

8. Dipeptide transport via ABC system ala-gly
   L-alanylglycine [extracellular space] + ATP [cytosol] + H2O [cytosol] → ADP [cytosol] + L-alanylglycine [cytosol] + H+ [cytosol] + Phosphate [cytosol]
   Genes: FEBAMMCA_01136

9. Dipeptide transport via ABC system ala-his
   Ala-His [extracellular space] + ATP [cytosol] + H2O [cytosol] → ADP [cytosol] + Ala-His [cytosol] + H+ [cytosol] + Phosphate [cytosol]
   Genes: FEBAMMCA_01136

10. Dipeptide transport via ABC system ala-leu
   Ala-Leu [extracellular space] + ATP [cytosol] + H2O [cytosol] → ADP [cytosol] + Ala-Leu [cytosol] + H+ [cytosol] + Phosphate [cytosol]
   Genes: FEBAMMCA_01136

11. Dipeptide transport via ABC system ala-thr
   Ala-L-Thr-L [extracellular space] + ATP [cytosol] + H2O [cytosol] → ADP [cytosol] + Ala-L-Thr-L [cytosol] + H+ [cytosol] + Phosphate [cytosol]
   Genes: FEBAMMCA_01136

12. L-alanine transport via ABC system
   L-Alanine [extracellular space] + ATP [cytosol] + H2O [cytosol] → ADP [cytosol] + L-Alanine [cytosol] + H+ [cytosol] + Phosphate [cytosol]
   Genes: FEBAMMCA_00410

13. Arbutin transport via PEPPyr PTS
   Arbutin [extracellular space] + Phosphoenolpyruvate [cytosol] → Arbutin 6-phosphate [cytosol] + Pyruvate [cytosol]
   Genes: FEBAMMCA_01292 or (FEBAMMCA_01292 and FEBAMMCA_01293)

14. L-ascorbate transport via PEP:Pyr PTS
   L-Ascorbate [extracellular space] + Phosphoenolpyruvate [cytosol] → L-ascorbate-6-phosphate [cytosol] + Pyruvate [cytosol]
   Genes: FEBAMMCA_01292 and FEBAMMCA_01293

15. L-aspartate transport via ABC system, EC 3.6.3.21
   L-Aspartate [extracellular space] + ATP [cytosol] + H2O [cytosol] → ADP [cytosol] + L-Aspartate [cytosol] + H+ [cytosol] + Phosphate [cytosol]
   Genes: FEBAMMCA_00410 or FEBAMMCA_02028

16. Beta Alanine transport in via proton symport
   Beta-Alanine [extracellular space] + H+ [extracellular space] → Beta-Alanine [cytosol] + H+ [cytosol]
   Genes: FEBAMMCA_01778

17. Cytochrome c peroxidase
   2 Ferrocytochrome c C42H53FeN8O6S2 [cytosol] + Hydrogen peroxide [periplasm] → 2 Ferricytochrome c C42H52FeN8O6S2 [cytosol] + 2 H2O [periplasm]
   Genes: FEBAMMCA_00056

18. Cadminum transport out via antiport
   Cadmium [cytosol] + H+ [extracellular space] + Potassium [extracellular space] → Cadmium [extracellular space] + H+ [cytosol] + Potassium [cytosol]
   Genes: FEBAMMCA_00361

19. Choline transport via ABC system
   ATP [cytosol] + Choline [extracellular space] + H2O [cytosol] → ADP [cytosol] + Choline [cytosol] + H+ [cytosol] + Phosphate [cytosol]
   Genes: FEBAMMCA_01116

20. MNXR1163
   ATP [cytosol] + Chsterol c [extracellular space] + H2O [cytosol] → ADP [cytosol] + Chsterol c [cytosol] + H+ [cytosol] + Phosphate [cytosol]
   Genes: FEBAMMCA_01148

21. Cobalt transport via ABC system
   ATP [cytosol] + Co2+ [extracellular space] + H2O [cytosol] → ADP [cytosol] + Co2+ [cytosol] + H+ [cytosol] + Phosphate [cytosol]
   Genes: FEBAMMCA_01842 or FEBAMMCA_01938

22. Chromate transport out via proton antiport
   Chromate [cytosol] + H+ [extracellular space] → Chromate [extracellular space] + H+ [cytosol]

23. Cytosine transport in via proton symport
   Cytosine [extracellular space] + H+ [extracellular space] → Cytosine [cytosol] + H+ [cytosol]
   Genes: FEBAMMCA_02693

24. L-cysteine transport via ABC system, EC 3.6.3.21
   ATP [cytosol] + L-Cysteine [extracellular space] + H2O [cytosol] → ADP [cytosol] + L-Cysteine [cytosol] + H+ [cytosol] + Phosphate [cytosol]
   Genes: FEBAMMCA_00410

25. Cytidine transport in via proton symport
   Cytidine [extracellular space] + H+ [extracellular space] → Cytidine [cytosol] + H+ [cytosol]
   Genes: FEBAMMCA_00067

26. Major Facilitator(MFS) TCDB:2.A.1.14.6
   Chloride [extracellular space] ⇌ Chloride [cytosol]
   Genes: FEBAMMCA_01453

27. Dodecanoate transport via proton symport
   Dodecanoate (n-C12:0) [periplasm] + H+ [periplasm] → Dodecanoate (n-C12:0) [cytosol] + H+ [cytosol]

28. Dextrin transport in via proton symport
   Dextrin [extracellular space] + H+ [extracellular space] → Dextrin [cytosol] + H+ [cytosol]

29. Dipeptide transport via ABC system  ala asp
   Ala L asp L [extracellular space] + ATP [cytosol] + H2O [cytosol] → ADP [cytosol] + Ala L asp L [cytosol] + H+ [cytosol] + Phosphate [cytosol]
   Genes: FEBAMMCA_01136 or (FEBAMMCA_00604 and FEBAMMCA_00606)

30. Dipeptide transport via ABC system  gly glu
   ATP [cytosol] + Gly glu L [extracellular space] + H2O [cytosol] → ADP [cytosol] + Gly glu L [cytosol] + H+ [cytosol] + Phosphate [cytosol]
   Genes: FEBAMMCA_01136 or (FEBAMMCA_00604 and FEBAMMCA_00606)

31. Dipeptide transport via ABC system  met ala
   ATP [cytosol] + H2O [cytosol] + Met L ala L C8H16N2O3S [extracellular space] → ADP [cytosol] + H+ [cytosol] + Met L ala L C8H16N2O3S [cytosol] + Phosphate [cytosol]
   Genes: FEBAMMCA_01136 or (FEBAMMCA_00604 and FEBAMMCA_00606)

32. Dipeptide transport via ABC system  gly asp
   ATP [cytosol] + Gly asp L [extracellular space] + H2O [cytosol] → ADP [cytosol] + Gly asp L [cytosol] + H+ [cytosol] + Phosphate [cytosol]
   Genes: FEBAMMCA_01136 or (FEBAMMCA_00604 and FEBAMMCA_00606)

33. Dipeptide transport via ABC system  gly pro L
   ATP [cytosol] + Gly pro L C7H12N2O3 [extracellular space] + H2O [cytosol] → ADP [cytosol] + Gly pro L C7H12N2O3 [cytosol] + H+ [cytosol] + Phosphate [cytosol]
   Genes: FEBAMMCA_01136 or (FEBAMMCA_00604 and FEBAMMCA_00606)

34. Dipeptide transport via ABC system  cgly
   ATP [cytosol] + Cys Gly [extracellular space] + H2O [cytosol] → ADP [cytosol] + Cys Gly [cytosol] + H+ [cytosol] + Phosphate [cytosol]
   Genes: FEBAMMCA_01136 or (FEBAMMCA_00604 and FEBAMMCA_00606)

35. Dipeptide transport via ABC system  ala glu
   Ala L glu L [extracellular space] + ATP [cytosol] + H2O [cytosol] → ADP [cytosol] + Ala L glu L [cytosol] + H+ [cytosol] + Phosphate [cytosol]
   Genes: FEBAMMCA_01136 or (FEBAMMCA_00604 and FEBAMMCA_00606)

36. Dipeptide transport via ABC system  gly asn
   ATP [cytosol] + Gly asn L [extracellular space] + H2O [cytosol] → ADP [cytosol] + Gly asn L [cytosol] + H+ [cytosol] + Phosphate [cytosol]
   Genes: FEBAMMCA_01136 or (FEBAMMCA_00604 and FEBAMMCA_00606)

37. Iron (II) transport via ABC system
   ATP [cytosol] + Fe2+ [extracellular space] + H2O [cytosol] → ADP [cytosol] + Fe2+ [cytosol] + H+ [cytosol] + Phosphate [cytosol]
   Genes: FEBAMMCA_00208 or FEBAMMCA_00620 or FEBAMMCA_02104

38. Iron (III) transport via ABC system, EC 3.6.3.30
   ATP [cytosol] + Iron (Fe3+) [extracellular space] + H2O [cytosol] → ADP [cytosol] + Iron (Fe3+) [cytosol] + H+ [cytosol] + Phosphate [cytosol]
   Genes: FEBAMMCA_00499 or FEBAMMCA_00500 or FEBAMMCA_00501 or FEBAMMCA_00794 or FEBAMMCA_01842 or (FEBAMMCA_00499 and FEBAMMCA_00500) or (FEBAMMCA_00499 and FEBAMMCA_00501) or (FEBAMMCA_00500 and FEBAMMCA_00501) or (FEBAMMCA_00499 and FEBAMMCA_00500 and FEBAMMCA_00501)

39. Folate transport via proton simport
   Folate [extracellular space] + H+ [extracellular space] → Folate [cytosol] + H+ [cytosol]

40. D-fructose transport via PEP:Pyr PTS
   D-Fructose [extracellular space] + Phosphoenolpyruvate [cytosol] → D-Fructose 1-phosphate [cytosol] + Pyruvate [cytosol]
   Genes: FEBAMMCA_01294 or (FEBAMMCA_01292 and FEBAMMCA_01293)

41. Fumarate reversible transport via symport
   Fumarate [extracellular space] + H+ [extracellular space] → Fumarate [cytosol] + H+ [cytosol]
   Genes: FEBAMMCA_00738

42. D-galactonate transport via proton symport, reversible
   D-Galactonate [extracellular space] + H+ [extracellular space] → D-Galactonate [cytosol] + H+ [cytosol]
   Genes: FEBAMMCA_01812

43. Galactitol transport via PEP:Pyr PTS
   Galactitol [extracellular space] + Phosphoenolpyruvate [cytosol] → Galactitol 1-phosphate [cytosol] + Pyruvate [cytosol]
   Genes: FEBAMMCA_01292 and FEBAMMCA_01293

44. D-galacturonate transport via proton symport, reversible
   D-Galacturonate [extracellular space] + H+ [extracellular space] → D-Galacturonate [cytosol] + H+ [cytosol]
   Genes: FEBAMMCA_01812

45. D galactose transport in via proton symport
   D-Galactose [extracellular space] + H+ [extracellular space] → D-Galactose [cytosol] + H+ [cytosol]
   Genes: FEBAMMCA_02809

46. D-glucosamine transport via PEP:Pyr PTS
   D-Glucosamine [extracellular space] + Phosphoenolpyruvate [cytosol] → D-Glucosamine 6-phosphate [cytosol] + Pyruvate [cytosol]
   Genes: FEBAMMCA_01292 and FEBAMMCA_01293

47. D-glucuronate transport via proton symport, reversible
   D-Glucuronate [extracellular space] + H+ [extracellular space] → D-Glucuronate [cytosol] + H+ [cytosol]
   Genes: FEBAMMCA_00690 or FEBAMMCA_01812

48. D-glucose transport via ABC system, EC 3.6.3.17
   ATP [cytosol] + D-Glucose [extracellular space] + H2O [cytosol] → ADP [cytosol] + D-Glucose [cytosol] + H+ [cytosol] + Phosphate [cytosol]
   Genes: FEBAMMCA_00829 or FEBAMMCA_00830

49. D-glucose transport via PEP:Pyr PTS
   D-Glucose [extracellular space] + Phosphoenolpyruvate [cytosol] → D-Glucose 6-phosphate [cytosol] + Pyruvate [cytosol]
   Genes: FEBAMMCA_01292 and FEBAMMCA_01293

50. L-glutamine transport via ABC system, EC 3.6.3.21
   ATP [cytosol] + L-Glutamine [extracellular space] + H2O [cytosol] → ADP [cytosol] + L-Glutamine [cytosol] + H+ [cytosol] + Phosphate [cytosol]
   Genes: FEBAMMCA_00175 or FEBAMMCA_00410 or FEBAMMCA_02028 or (FEBAMMCA_00409 and FEBAMMCA_00410)

51. Glucan transport via ATP transporter
   ATP [cytosol] + Beta-1,3/1,4-glucan (Barley, n=6, Glc beta1->3,4 Glc) [extracellular space] + H2O [cytosol] → ADP [cytosol] + Beta-1,3/1,4-glucan (Barley, n=6, Glc beta1->3,4 Glc) [cytosol] + H+ [cytosol] + Phosphate [cytosol]

52. Glucan transport via ATP transporter
   ATP [cytosol] + Beta-1,3/1,4-glucan (Barley, n=4, Glc beta1->3,4 Glc) [extracellular space] + H2O [cytosol] → ADP [cytosol] + Beta-1,3/1,4-glucan (Barley, n=4, Glc beta1->3,4 Glc) [cytosol] + H+ [cytosol] + Phosphate [cytosol]

53. L-glutamate transport via ABC system, EC 3.6.3.21
   ATP [cytosol] + L-Glutamate [extracellular space] + H2O [cytosol] → ADP [cytosol] + L-Glutamate [cytosol] + H+ [cytosol] + Phosphate [cytosol]
   Genes: FEBAMMCA_00410 or FEBAMMCA_02028

54. Glycine betaine transport via ABC system
   ATP [cytosol] + Glycine betaine [extracellular space] + H2O [cytosol] → ADP [cytosol] + Glycine betaine [cytosol] + H+ [cytosol] + Phosphate [cytosol]
   Genes: FEBAMMCA_01116 or FEBAMMCA_01431

55. Sn-Glycerol 3-phosphate transport via ABC system, EC 3.6.3.20
   ATP [cytosol] + Glycerol 3-phosphate [extracellular space] + H2O [cytosol] → ADP [cytosol] + Glycerol 3-phosphate [cytosol] + H+ [cytosol] + Phosphate [cytosol]
   Genes: FEBAMMCA_00830 and FEBAMMCA_00831

56. Gly-Cys ABC transporters
   ATP [cytosol] + Gly-Cys [extracellular space] + H2O [cytosol] → ADP [cytosol] + Gly-Cys [cytosol] + Phosphate [cytosol]
   Genes: FEBAMMCA_01136

57. Dipeptide transport via ABC system gly-gln
   ATP [cytosol] + Gly-Gln [extracellular space] + H2O [cytosol] → ADP [cytosol] + Gly-Gln [cytosol] + H+ [cytosol] + Phosphate [cytosol]
   Genes: FEBAMMCA_01136

58. Tripeptide transport
   ATP [cytosol] + Glycine-glycine-glutamine tripeptide [extracellular space] + H2O [cytosol] → ADP [cytosol] + Glycine-glycine-glutamine tripeptide [cytosol] + H+ [cytosol] + Phosphate [cytosol]
   Genes: FEBAMMCA_01136

59. Gly-Leu ABC transporters
   ATP [cytosol] + Gly-Leu [extracellular space] + H2O [cytosol] → ADP [cytosol] + Gly-Leu [cytosol] + Phosphate [cytosol]
   Genes: FEBAMMCA_01136

60. Dipeptide transport via ABC system gly-met
   ATP [cytosol] + Gly-Met [extracellular space] + H2O [cytosol] → ADP [cytosol] + Gly-Met [cytosol] + H+ [cytosol] + Phosphate [cytosol]
   Genes: FEBAMMCA_01136

61. Gly-Phe ABC transporters
   ATP [cytosol] + Gly-Phe [extracellular space] + H2O [cytosol] → ADP [cytosol] + Gly-Phe [cytosol] + Phosphate [cytosol]
   Genes: FEBAMMCA_01136

62. Gly-Try ABC transporters
   ATP [cytosol] + Gly-Tyr [extracellular space] + H2O [cytosol] → ADP [cytosol] + Gly-Tyr [cytosol] + Phosphate [cytosol]
   Genes: FEBAMMCA_01136

63. Glutathione transport
   ATP [cytosol] + Reduced glutathione [extracellular space] + H2O [cytosol] → ADP [cytosol] + Reduced glutathione [cytosol] + H+ [cytosol] + Phosphate [cytosol]
   Genes: FEBAMMCA_00410 or FEBAMMCA_00605 or FEBAMMCA_00606 or FEBAMMCA_02028 or (FEBAMMCA_00604 and FEBAMMCA_00635) or (FEBAMMCA_00605 and FEBAMMCA_00606)

64. H2s transport (diffusion)
   Hydrogen sulfide [cytosol] ⇌ Hydrogen sulfide [extracellular space]
   Genes: none (spontaneous)

65. Mercury transport
   Mercury charged 2 [extracellular space] ⇌ Mercury charged 2 [cytosol]
   Genes: FEBAMMCA_00613

66. L-histidine transport via ABC system, EC 3.6.3.21
   ATP [cytosol] + H2O [cytosol] + L-Histidine [extracellular space] → ADP [cytosol] + H+ [cytosol] + L-Histidine [cytosol] + Phosphate [cytosol]
   Genes: FEBAMMCA_00410 or FEBAMMCA_02028

67. Hydroquinone transport inout via proton symport
   H+ [extracellular space] + Hydroquinone [extracellular space] ⇌ H+ [cytosol] + Hydroquinone [cytosol]

68. L-isoleucine transport via ABC system
   ATP [cytosol] + H2O [cytosol] + L-Isoleucine [extracellular space] → ADP [cytosol] + H+ [cytosol] + L-Isoleucine [cytosol] + Phosphate [cytosol]
   Genes: FEBAMMCA_00410

69. Inositol transport in via proton symport
   H+ [extracellular space] + Myo-Inositol [extracellular space] → H+ [cytosol] + Myo-Inositol [cytosol]
   Genes: FEBAMMCA_01419

70. L-leucine transport via ABC system
   ATP [cytosol] + H2O [cytosol] + L-Leucine [extracellular space] → ADP [cytosol] + H+ [cytosol] + L-Leucine [cytosol] + Phosphate [cytosol]
   Genes: FEBAMMCA_00410

71. L-leucine transport in via sodium symport
   L-Leucine [periplasm] + Sodium [periplasm] ⇌ L-Leucine [cytosol] + Sodium [cytosol]

72. Laminoribiose transport via ABC-transporter
   ATP [cytosol] + H2O [cytosol] + Laminaribiose [extracellular space] → ADP [cytosol] + H+ [cytosol] + Laminaribiose [cytosol] + Phosphate [cytosol]

73. Tripeptide transport
   ATP [cytosol] + H2O [cytosol] + Lysine-glutamine-glycine tripeptide [extracellular space] → ADP [cytosol] + H+ [cytosol] + Lysine-glutamine-glycine tripeptide [cytosol] + Phosphate [cytosol]
   Genes: FEBAMMCA_01136

74. L lysine transport out via proton antiport reversible
   H+ [extracellular space] + L-Lysine [cytosol] → H+ [cytosol] + L-Lysine [extracellular space]
   Genes: FEBAMMCA_02578

75. L LACt3
   H+ [extracellular space] + L-Lactate [cytosol] → H+ [cytosol] + L-Lactate [extracellular space]
   Genes: FEBAMMCA_01795

76. MALTHPabc
   ATP [cytosol] + H2O [cytosol] + Maltoheptaose [extracellular space] → ADP [cytosol] + H+ [cytosol] + Maltoheptaose [cytosol] + Phosphate [cytosol]
   Genes: FEBAMMCA_00829

77. Maltose transport via ABC system, EC 3.6.3.19
   ATP [cytosol] + H2O [cytosol] + Maltose [extracellular space] → ADP [cytosol] + H+ [cytosol] + Maltose [cytosol] + Phosphate [cytosol]
   Genes: FEBAMMCA_00829 or FEBAMMCA_00830

78. Maltose transport via PEP:Pyr PTS
   Maltose [extracellular space] + Phosphoenolpyruvate [cytosol] → Maltose 6'-phosphate [cytosol] + Pyruvate [cytosol]
   Genes: FEBAMMCA_01292 and FEBAMMCA_01293

79. MAN1P transport inout via proton symport
   H+ [extracellular space] + D-Mannose 1-phosphate [extracellular space] ⇌ H+ [cytosol] + D-Mannose 1-phosphate [cytosol]

80. D-mannose transport via PEP:Pyr PTS
   D-Mannose [extracellular space] + Phosphoenolpyruvate [cytosol] → D-Mannose 6-phosphate [cytosol] + Pyruvate [cytosol]
   Genes: FEBAMMCA_01294 or (FEBAMMCA_01292 and FEBAMMCA_01293)

81. D-methionine transport via ABC system
   ATP [cytosol] + H2O [cytosol] + D-Methionine [extracellular space] → ADP [cytosol] + H+ [cytosol] + D-Methionine [cytosol] + Phosphate [cytosol]
   Genes: FEBAMMCA_00410 or FEBAMMCA_02490

82. L methionine R oxide transport via ABC system
   ATP [cytosol] + H2O [cytosol] + L methionine R oxide [extracellular space] → ADP [cytosol] + H+ [cytosol] + L methionine R oxide [cytosol] + Phosphate [cytosol]
   Genes: FEBAMMCA_00410 or FEBAMMCA_02490

83. L methionine S oxide transport via ABC system
   ATP [cytosol] + H2O [cytosol] + L Methionine S oxide [extracellular space] → ADP [cytosol] + H+ [cytosol] + L Methionine S oxide [cytosol] + Phosphate [cytosol]
   Genes: FEBAMMCA_00410 or FEBAMMCA_02490

84. L-methionine transport via ABC system
   ATP [cytosol] + H2O [cytosol] + L-Methionine [extracellular space] → ADP [cytosol] + H+ [cytosol] + L-Methionine [cytosol] + Phosphate [cytosol]
   Genes: FEBAMMCA_00410 or FEBAMMCA_02490

85. Magnesium transport in/out via permease (no H+)
   Magnesium [cytosol] ⇌ Magnesium [extracellular space]
   Genes: FEBAMMCA_01562 or FEBAMMCA_01671

86. Mannitol transport via PEP:Pyr PTS
   D-Mannitol [extracellular space] + Phosphoenolpyruvate [cytosol] → D-Mannitol 1-phosphate [cytosol] + Pyruvate [cytosol]
   Genes: FEBAMMCA_01292 and FEBAMMCA_01293

87. Manganese transport via ABC system, EC 3.6.3.35
   ATP [cytosol] + H2O [cytosol] + Manganese [extracellular space] → ADP [cytosol] + H+ [cytosol] + Manganese [cytosol] + Phosphate [cytosol]
   Genes: FEBAMMCA_01389 or FEBAMMCA_01531 or (FEBAMMCA_01531 and FEBAMMCA_01532)

88. Manganese transport in via proton symport
   H+ [extracellular space] + Manganese [extracellular space] → H+ [cytosol] + Manganese [cytosol]
   Genes: FEBAMMCA_02119

89. Nickel transport via ABC system, EC 3.6.3.24
   ATP [cytosol] + H2O [cytosol] + Nickel [extracellular space] → ADP [cytosol] + H+ [cytosol] + Nickel [cytosol] + Phosphate [cytosol]
   Genes: FEBAMMCA_00606 and FEBAMMCA_00636

90. Nitrate transport in via proton symport
   H+ [extracellular space] + Nitrate [extracellular space] → H+ [cytosol] + Nitrate [cytosol]
   Genes: FEBAMMCA_00680

91. Octadecanoate transport via proton symport
   H+ [periplasm] + Octadecanoate (n-C18:0) [periplasm] → H+ [cytosol] + Octadecanoate (n-C18:0) [cytosol]
   Genes: FEBAMMCA_01934

92. Octadecenoate transport via proton symport
   H+ [periplasm] + Octadecenoate (n-C18:1) [periplasm] → H+ [cytosol] + Octadecenoate (n-C18:1) [cytosol]
   Genes: FEBAMMCA_01934

93. PACt2r
   H+ [extracellular space] + Phenylacetic acid [extracellular space] → H+ [cytosol] + Phenylacetic acid [cytosol]

94. Tripeptide Opp3 transport
   ATP [cytosol] + H2O [cytosol] + Proline-histidine-glutamine tripeptide [extracellular space] → ADP [cytosol] + H+ [cytosol] + Phosphate [cytosol] + Proline-histidine-glutamine tripeptide [cytosol]
   Genes: FEBAMMCA_00801 and FEBAMMCA_00802

95. L-proline transport via ABC system
   ATP [cytosol] + H2O [cytosol] + L-Proline [extracellular space] → ADP [cytosol] + H+ [cytosol] + Phosphate [cytosol] + L-Proline [cytosol]
   Genes: FEBAMMCA_00410

96. Putrescine transport via ABC system, EC 3.6.3.31
   ATP [cytosol] + H2O [cytosol] + Putrescine [extracellular space] → ADP [cytosol] + H+ [cytosol] + Phosphate [cytosol] + Putrescine [cytosol]
   Genes: FEBAMMCA_01711 or FEBAMMCA_02490

97. Raffinose transport in via proton symport
   H+ [extracellular space] + Raffinose [extracellular space] → H+ [cytosol] + Raffinose [cytosol]

98. L-rhamnose transport (ATP-dependent)
   ATP [cytosol] + H2O [cytosol] + L-Rhamnose [extracellular space] → ADP [cytosol] + H+ [cytosol] + Phosphate [cytosol] + L-Rhamnose [cytosol]
   Genes: FEBAMMCA_00603 and FEBAMMCA_00604

99. Tripeptide transport
   ATP [cytosol] + H2O [cytosol] + Serine-glutamine-glycine tripeptide [extracellular space] → ADP [cytosol] + H+ [cytosol] + Phosphate [cytosol] + Serine-glutamine-glycine tripeptide [cytosol]
   Genes: FEBAMMCA_01136 or (FEBAMMCA_00801 and FEBAMMCA_00802)

100. Siderophore Mediated Iron Acquisition: Staphyloferrin A transport via ABC
   ATP [cytosol] + H2O [cytosol] + Iron bound extracellular staphyloferrin B [extracellular space] → ADP [cytosol] + Fe2+ [cytosol] + H+ [cytosol] + Phosphate [cytosol] + Staphyloferrin B [cytosol]
   Genes: FEBAMMCA_02104

101. Siderophore Mediated Iron Acquisition: Staphyloferrin B transport via ABC
   ATP [cytosol] + H2O [cytosol] + Iron bound extracellular staphyloferrin A [extracellular space] → ADP [cytosol] + Fe2+ [cytosol] + H+ [cytosol] + Phosphate [cytosol] + Staphyloferrin A [cytosol]
   Genes: FEBAMMCA_02104

102. Siderophore Mediated Iron Acquisition: Staphyloferrin A export
   ATP [cytosol] + H2O [cytosol] + Staphyloferrin A [cytosol] → ADP [cytosol] + H+ [cytosol] + Phosphate [cytosol] + Staphyloferrin A [extracellular space]
   Genes: FEBAMMCA_02104

103. STFRNAt
   Staphyloferrin A [cytosol] → Staphyloferrin A [extracellular space]
   Genes: FEBAMMCA_01861

104. Sulfate transport in via proton symport
   H+ [extracellular space] + Sulfate [extracellular space] → H+ [cytosol] + Sulfate [cytosol]
   Genes: FEBAMMCA_02084 or FEBAMMCA_02296

105. Spermidine transport via ABC system, EC 3.6.3.31
   ATP [cytosol] + H2O [cytosol] + Spermidine [extracellular space] → ADP [cytosol] + H+ [cytosol] + Phosphate [cytosol] + Spermidine [cytosol]
   Genes: FEBAMMCA_02490

106. Sucrose transport via PEP:Pyr PTS
   Phosphoenolpyruvate [cytosol] + Sucrose [extracellular space] → Pyruvate [cytosol] + Sucrose 6-phosphate [cytosol]
   Genes: FEBAMMCA_01292 and FEBAMMCA_01293

107. Sulfate transport via ABC system, EC 3.6.3.25
   ATP [cytosol] + H2O [cytosol] + Sulfate [extracellular space] → ADP [cytosol] + H+ [cytosol] + Phosphate [cytosol] + Sulfate [cytosol]
   Genes: FEBAMMCA_01842 or FEBAMMCA_02317

108. Sulfur diffusion
   Sulfur [extracellular space] ⇌ Sulfur [cytosol]
   Genes: none (spontaneous)

109. Taurine transport via ABC system, EC 3.6.3.36
   ATP [cytosol] + H2O [cytosol] + Taurine [extracellular space] → ADP [cytosol] + H+ [cytosol] + Phosphate [cytosol] + Taurine [cytosol]
   Genes: FEBAMMCA_00703 or FEBAMMCA_00705 or (FEBAMMCA_00703 and FEBAMMCA_00716 and FEBAMMCA_01737)

110. Thymidine transport in via proton symport
   H+ [extracellular space] + Thymidine [extracellular space] → H+ [cytosol] + Thymidine [cytosol]
   Genes: FEBAMMCA_00067

111. Trehalose  transport via ABC system
   ATP [cytosol] + H2O [cytosol] + Trehalose [extracellular space] → ADP [cytosol] + H+ [cytosol] + Phosphate [cytosol] + Trehalose [cytosol]
   Genes: FEBAMMCA_00829

112. Trehalose transport via PEP:Pyr PTS, EC 2.7.1.69
   Phosphoenolpyruvate [cytosol] + Trehalose [extracellular space] → Pyruvate [cytosol] + Alpha,alpha'-Trehalose 6-phosphate [cytosol]
   Genes: FEBAMMCA_01292 and FEBAMMCA_01293

113. Thiosulfate transport via ABC system, EC 3.6.3.25
   ATP [cytosol] + H2O [cytosol] + Thiosulfate [extracellular space] → ADP [cytosol] + H+ [cytosol] + Phosphate [cytosol] + Thiosulfate [cytosol]
   Genes: FEBAMMCA_02317

114. Tetradecanoate transport via proton symport
   H+ [periplasm] + Tetradecanoate (n-C14:0) [periplasm] → H+ [cytosol] + Tetradecanoate (n-C14:0) [cytosol]

115. Urate permease
   H+ [extracellular space] + Urate [extracellular space] → H+ [cytosol] + Urate [cytosol]
   Genes: FEBAMMCA_01395

116. Uracil transport in via proton symport
   H+ [extracellular space] + Uracil [extracellular space] → H+ [cytosol] + Uracil [cytosol]
   Genes: FEBAMMCA_01395 or FEBAMMCA_02693

117. L-valine transport via ABC system
   ATP [cytosol] + H2O [cytosol] + L-Valine [extracellular space] → ADP [cytosol] + H+ [cytosol] + Phosphate [cytosol] + L-Valine [cytosol]
   Genes: FEBAMMCA_00410

118. Xanthine transport in via proton symport
   H+ [extracellular space] + Xanthine [extracellular space] → H+ [cytosol] + Xanthine [cytosol]
   Genes: FEBAMMCA_01395

119. Xylotriose ABC transport
   ATP [cytosol] + H2O [cytosol] + Xylotriose [extracellular space] → ADP [cytosol] + H+ [cytosol] + Phosphate [cytosol] + Xylotriose [cytosol]

120. Oligo-xylan ABC transport
   ATP [cytosol] + H2O [cytosol] + Xylan (4 backbone units, 1 glcur side chain) [extracellular space] → ADP [cytosol] + H+ [cytosol] + Phosphate [cytosol] + Xylan (4 backbone units, 1 glcur side chain) [cytosol]
   Genes: FEBAMMCA_00603 and FEBAMMCA_00604

121. Xylobiose ABC transport
   ATP [cytosol] + H2O [cytosol] + Xylobiose [extracellular space] → ADP [cytosol] + H+ [cytosol] + Phosphate [cytosol] + Xylobiose [cytosol]

122. D-xylose transport via ABC system
   ATP [cytosol] + H2O [cytosol] + D-Xylose [extracellular space] → ADP [cytosol] + H+ [cytosol] + Phosphate [cytosol] + D-Xylose [cytosol]
   Genes: FEBAMMCA_02765 or (FEBAMMCA_00603 and FEBAMMCA_00604)

123. D-xylose transport in via proton symport
   H+ [extracellular space] + D-Xylose [extracellular space] → H+ [cytosol] + D-Xylose [cytosol]
   Genes: FEBAMMCA_01419

124. Acetoin transport via ABC system
   R Acetoin [extracellular space] + ATP [cytosol] + H2O [cytosol] → R Acetoin [cytosol] + ADP [cytosol] + H+ [cytosol] + Phosphate [cytosol]
   Genes: FEBAMMCA_02011 or (FEBAMMCA_01842 and FEBAMMCA_02011)

125. Acetoin efflux  via ABC system
   R Acetoin [cytosol] + ATP [cytosol] + H2O [cytosol] → R Acetoin [extracellular space] + ADP [cytosol] + H+ [cytosol] + Phosphate [cytosol]
   Genes: FEBAMMCA_01842 and FEBAMMCA_02011

126. Copper transport via ABC system, EC 3.6.3.4
   ATP [cytosol] + Copper [extracellular space] + H2O [cytosol] → ADP [cytosol] + Copper [cytosol] + H+ [cytosol] + Phosphate [cytosol]
   Genes: FEBAMMCA_00610

127. Copper export via ATPase, EC 3.6.3.4
   ATP [cytosol] + Copper [cytosol] + H2O [cytosol] → ADP [cytosol] + Copper [extracellular space] + H+ [cytosol] + Phosphate [cytosol]
   Genes: FEBAMMCA_00610 or (FEBAMMCA_00610 and FEBAMMCA_01587)

128. Molybdate transport via ABC system, EC 3.6.3.29
   ATP [cytosol] + H2O [cytosol] + Molybdate [extracellular space] → ADP [cytosol] + H+ [cytosol] + Molybdate [cytosol] + Phosphate [cytosol]
   Genes: FEBAMMCA_00358 or FEBAMMCA_02317

129. T06232b, EC 3.6.3.29
   ATP [cytosol] + H2O [cytosol] + Molybdate [cytosol] → ADP [cytosol] + H+ [cytosol] + Molybdate [extracellular space] + Phosphate [cytosol]
   Genes: FEBAMMCA_00358

130. D-ribose transport via ABC system, EC 3.6.3.17
   ATP [cytosol] + H2O [cytosol] + D-Ribose [extracellular space] → ADP [cytosol] + H+ [cytosol] + Phosphate [cytosol] + D-Ribose [cytosol]
   Genes: FEBAMMCA_00829 or FEBAMMCA_00830 or FEBAMMCA_02765 or (FEBAMMCA_02764 and FEBAMMCA_02765)

131. D ribose transport out via ABC system
   ATP [cytosol] + H2O [cytosol] + D-Ribose [cytosol] → ADP [cytosol] + H+ [cytosol] + Phosphate [cytosol] + D-Ribose [extracellular space]
   Genes: FEBAMMCA_02764 and FEBAMMCA_02765

132. Zinc transport out via antiport
   H+ [extracellular space] + Potassium [extracellular space] + Zinc [cytosol] → H+ [cytosol] + Potassium [cytosol] + Zinc [extracellular space]
   Genes: FEBAMMCA_00361

133. Zinc transport via ABC system, EC 3.6.3.5
   ATP [cytosol] + H2O [cytosol] + Zinc [extracellular space] → ADP [cytosol] + H+ [cytosol] + Phosphate [cytosol] + Zinc [cytosol]
   Genes: FEBAMMCA_01530 or FEBAMMCA_01532 or FEBAMMCA_01621 or (FEBAMMCA_01531 and FEBAMMCA_01532)

Boundary reactions, extracellular space, both ways: 4-Hydroxy-benzyl alcohol; L Arabinitol; 1-deoxy-D-xylulose; 3-[(3aS,4S,5R,7aS)-5-hydroxy-7a-methyl-1-oxo-octahydro-1H-indene-4-carboxylate.

Boundary reactions, cytosol, both ways: Arsenite; Benzaldehyde; Indole 3 acetaldehyde; Phenylethyl alcohol.

Boundary reactions, extracellular space, leaves the system: Pimelate; Trithionate.

Boundary reactions, cytosol, leaves the system: Staphyloferrin B.

Subsystem: Transport